One subsystem of The Consensus Genome-Scale Metabolic Model of Yeast (kaistsystemsbiology/MEResource), a genome-scale metabolic model of Saccharomyces cerevisiae S288C: 1104 reactions and 145 genes (part 1 of 7).
The model file names no subsystems; reactions are grouped by the subsystem or pathway that their identifiers have in BiGG, VMH, KEGG or MetaCyc, so a group may be only a fragment of its pathway.

reaction | equation | compartment | EC | gene rule | PMID
1,6-beta-glucan synthase | UDP-D-glucose [cytoplasm] -> (1->6)-beta-D-glucan [cell envelope] + H+ [cytoplasm] + UDP [cytoplasm] | several | - | SKN1 [YGR143W] or KRE6 [YPR159W] | 8321211
carbohydrate pseudoreaction | 0.748515 (1->3)-beta-D-glucan [cell envelope] + 0.250092 (1->6)-beta-D-glucan [cell envelope] + 0.361415 Glycogen [cytoplasm] + 0.71094 Mannan [cytoplasm] + 0.138276 trehalose [cytoplasm] -> carbohydrate [cytoplasm] | several | - | - | -
deoxyhypusine synthase, cytosolic/mitochondrial | H2O [cytoplasm] + spermidine [cytoplasm] + ubiquinone-6 [mitochondrion] -> 4-aminobutanal [cytoplasm] + trimethylenediamine [cytoplasm] + ubiquinol-6 [mitochondrion] | several | 2.5.1.46 | DYS1 [YHR068W] | -
reduced glutathione via ABC system | ATP [cytoplasm] + glutathione [cytoplasm] + H2O [cytoplasm] -> ADP [cytoplasm] + glutathione [vacuole] + H+ [cytoplasm] + phosphate [cytoplasm] | several | - | YCF1 [YDR135C] | 9729482
glutathione transport | glutathione [cytoplasm] <-> glutathione [vacuole] | several | - | YCF1 [YDR135C] or BPT1 [YLL015W] | 10790694
taurcholate via ABC system | ATP [cytoplasm] + H2O [cytoplasm] + taurocholic acid [cytoplasm] -> ADP [cytoplasm] + H+ [cytoplasm] + phosphate [cytoplasm] + taurocholic acid [vacuole] | several | - | YBT1 [YLL048C] | 9182565
V-ATPase, Golgi | ATP [cytoplasm] + H+ [cytoplasm] + H2O [cytoplasm] -> ADP [cytoplasm] + 2 H+ [Golgi] + phosphate [cytoplasm] | several | 3.1.-.-, 3.6.3.14 | VMA2 [YBR127C] and VMA1 [YDL185W] and VMA3 [YEL027W] and VMA8 [YEL051W] and VMA7 [YGR020C] and VMA16 [YHR026W] and VMA10 [YHR039C-A] and VMA5 [YKL080W] and VMA6 [YLR447C] and STV1 [YMR054W] and VMA4 [YOR332W] and VMA11 [YPL234C] and VMA13 [YPR036W] | 11278748, 11836511
V-ATPase, vacuole | ATP [cytoplasm] + H+ [cytoplasm] + H2O [cytoplasm] -> ADP [cytoplasm] + 2 H+ [vacuole] + phosphate [cytoplasm] | several | 3.1.-.-, 3.6.3.14 | VMA2 [YBR127C] and VMA1 [YDL185W] and VMA3 [YEL027W] and VMA8 [YEL051W] and VMA7 [YGR020C] and VMA16 [YHR026W] and VMA10 [YHR039C-A] and VMA5 [YKL080W] and VMA6 [YLR447C] and VPH1 [YOR270C] and VMA4 [YOR332W] and VMA11 [YPL234C] and VMA13 [YPR036W] | 11278748, 11836511
(R,R)-butanediol transport | (R,R)-2,3-butanediol [cytoplasm] <-> (R,R)-2,3-butanediol [extracellular] | several | - | - | 10938079
5-formyltetrahydrofolic acid transport | 5-formyltetrahydrofolic acid [extracellular] <-> 5-formyltetrahydrofolic acid [cytoplasm] | several | - | - | 8573145
adenosine transport | adenosine [extracellular] + H+ [extracellular] -> adenosine [cytoplasm] + H+ [cytoplasm] | several | - | FUN26 [YAL022C] | 10827169
ceramide-2' (sphinganine:n-C24:0OH) transport | ceramide-2' (C24) [endoplasmic reticulum] <-> ceramide-2' (C24) [Golgi] | several | - | - | 12484746
IPC synthase (PI (1-16:0, 2-16:1) ceramide-2' (C24)) | ceramide-2' (C24) [Golgi] + 1-phosphatidyl-1D-myo-inositol (1-16:0, 2-16:1) [Golgi membrane] -> inositol-P-ceramide B' (C24) [Golgi] + diglyceride (1-16:0, 2-16:1) [Golgi membrane] | several | 2.-.-.- | KEI1 [YDR367W] and AUR1 [YKL004W] | 18296751, 9092515
inositol-P-ceramide B' (C24) [Golgi] SLIME rxn | inositol-P-ceramide B' (C24) [Golgi] -> 0.910264 inositol-P-ceramide backbone [Golgi] + 0.284483 C18:0 chain [cytoplasm] + 0.368644 C24:0 chain [cytoplasm] | several | - | - | -
inositol-P-ceramide transport | inositol-P-ceramide backbone [Golgi] -> inositol-P-ceramide backbone [cytoplasm] | several | - | - | -
IPC transport | inositol-P-ceramide B' (C24) [Golgi] <-> inositol-P-ceramide B' (C24) [endoplasmic reticulum] | several | - | - | -
diglyceride (1-16:0, 2-16:1) transport, ER membrane-Golgi membrane | diglyceride (1-16:0, 2-16:1) [endoplasmic reticulum membrane] <-> diglyceride (1-16:0, 2-16:1) [Golgi membrane] | several | - | - | -
IPC synthase (PI (1-16:1, 2-16:1) ceramide-2' (C24)) | ceramide-2' (C24) [Golgi] + 1-phosphatidyl-1D-myo-inositol (1-16:1, 2-16:1) [Golgi membrane] -> inositol-P-ceramide B' (C24) [Golgi] + diglyceride (1-16:1, 2-16:1) [Golgi membrane] | several | 2.-.-.- | KEI1 [YDR367W] and AUR1 [YKL004W] | 18296751, 9092515
diglyceride (1-16:1, 2-16:1) transport, ER membrane-Golgi membrane | diglyceride (1-16:1, 2-16:1) [endoplasmic reticulum membrane] <-> diglyceride (1-16:1, 2-16:1) [Golgi membrane] | several | - | - | -
IPC synthase (PI (1-18:0, 2-16:1) ceramide-2' (C24)) | ceramide-2' (C24) [Golgi] + 1-phosphatidyl-1D-myo-inositol (1-18:0, 2-16:1) [Golgi membrane] -> inositol-P-ceramide B' (C24) [Golgi] + diglyceride (1-18:0, 2-16:1) [Golgi membrane] | several | 2.-.-.- | KEI1 [YDR367W] and AUR1 [YKL004W] | 18296751, 9092515
diglyceride (1-18:0, 2-16:1) transport, ER membrane-Golgi membrane | diglyceride (1-18:0, 2-16:1) [endoplasmic reticulum membrane] <-> diglyceride (1-18:0, 2-16:1) [Golgi membrane] | several | - | - | -
IPC synthase (PI (1-18:1, 2-16:1) ceramide-2' (C24)) | ceramide-2' (C24) [Golgi] + 1-phosphatidyl-1D-myo-inositol (1-18:1, 2-16:1) [Golgi membrane] -> inositol-P-ceramide B' (C24) [Golgi] + diglyceride (1-18:1, 2-16:1) [Golgi membrane] | several | 2.-.-.- | KEI1 [YDR367W] and AUR1 [YKL004W] | 18296751, 9092515
diglyceride (1-18:1, 2-16:1) transport, ER membrane-Golgi membrane | diglyceride (1-18:1, 2-16:1) [endoplasmic reticulum membrane] <-> diglyceride (1-18:1, 2-16:1) [Golgi membrane] | several | - | - | -
IPC synthase (PI (1-16:0, 2-18:1) ceramide-2' (C24)) | ceramide-2' (C24) [Golgi] + 1-phosphatidyl-1D-myo-inositol (1-16:0, 2-18:1) [Golgi membrane] -> inositol-P-ceramide B' (C24) [Golgi] + diglyceride (1-16:0, 2-18:1) [Golgi membrane] | several | 2.-.-.- | KEI1 [YDR367W] and AUR1 [YKL004W] | 18296751, 9092515
diglyceride (1-16:0, 2-18:1) transport, ER membrane-Golgi membrane | diglyceride (1-16:0, 2-18:1) [endoplasmic reticulum membrane] <-> diglyceride (1-16:0, 2-18:1) [Golgi membrane] | several | - | - | -
IPC synthase (PI (1-16:1, 2-18:1) ceramide-2' (C24)) | ceramide-2' (C24) [Golgi] + 1-phosphatidyl-1D-myo-inositol (1-16:1, 2-18:1) [Golgi membrane] -> inositol-P-ceramide B' (C24) [Golgi] + diglyceride (1-16:1, 2-18:1) [Golgi membrane] | several | 2.-.-.- | KEI1 [YDR367W] and AUR1 [YKL004W] | 18296751, 9092515
diglyceride (1-16:1, 2-18:1) transport, ER membrane-Golgi membrane | diglyceride (1-16:1, 2-18:1) [endoplasmic reticulum membrane] <-> diglyceride (1-16:1, 2-18:1) [Golgi membrane] | several | - | - | -
IPC synthase (PI (1-18:0, 2-18:1) ceramide-2' (C24)) | ceramide-2' (C24) [Golgi] + 1-phosphatidyl-1D-myo-inositol (1-18:0, 2-18:1) [Golgi membrane] -> inositol-P-ceramide B' (C24) [Golgi] + diglyceride (1-18:0, 2-18:1) [Golgi membrane] | several | 2.-.-.- | KEI1 [YDR367W] and AUR1 [YKL004W] | 18296751, 9092515
diglyceride (1-18:0, 2-18:1) transport, ER membrane-Golgi membrane | diglyceride (1-18:0, 2-18:1) [endoplasmic reticulum membrane] <-> diglyceride (1-18:0, 2-18:1) [Golgi membrane] | several | - | - | -
IPC synthase (PI (1-18:1, 2-18:1) ceramide-2' (C24)) | ceramide-2' (C24) [Golgi] + 1-phosphatidyl-1D-myo-inositol (1-18:1, 2-18:1) [Golgi membrane] -> inositol-P-ceramide B' (C24) [Golgi] + diglyceride (1-18:1, 2-18:1) [Golgi membrane] | several | 2.-.-.- | KEI1 [YDR367W] and AUR1 [YKL004W] | 18296751, 9092515
diglyceride (1-18:1, 2-18:1) transport, ER membrane-Golgi membrane | diglyceride (1-18:1, 2-18:1) [endoplasmic reticulum membrane] <-> diglyceride (1-18:1, 2-18:1) [Golgi membrane] | several | - | - | -
ceramide-2' (C24) [Golgi] SLIME rxn | ceramide-2' (C24) [Golgi] -> 0.668141 ceramide backbone [Golgi] + 0.284483 C18:0 chain [cytoplasm] + 0.368644 C24:0 chain [cytoplasm] | several | - | - | -
ceramide transport | ceramide backbone [Golgi] -> ceramide backbone [cytoplasm] | several | - | - | -
ceramide-2' (sphinganine:n-C26:0OH) transport | ceramide-2' (C26) [endoplasmic reticulum] <-> ceramide-2' (C26) [Golgi] | several | - | - | 12484746
IPC synthase (PI (1-16:0, 2-16:1) ceramide-2' (C26)) | ceramide-2' (C26) [Golgi] + 1-phosphatidyl-1D-myo-inositol (1-16:0, 2-16:1) [Golgi membrane] -> inositol-P-ceramide B' (C26) [Golgi] + diglyceride (1-16:0, 2-16:1) [Golgi membrane] | several | 2.-.-.- | KEI1 [YDR367W] and AUR1 [YKL004W] | 18296751, 9092515
inositol-P-ceramide B' (C26) [Golgi] SLIME rxn | inositol-P-ceramide B' (C26) [Golgi] -> 0.938317 inositol-P-ceramide backbone [Golgi] + 0.284483 C18:0 chain [cytoplasm] + 0.396698 C26:0 chain [cytoplasm] | several | - | - | -
IPC transport | inositol-P-ceramide B' (C26) [Golgi] <-> inositol-P-ceramide B' (C26) [endoplasmic reticulum] | several | - | - | -
IPC synthase (PI (1-16:1, 2-16:1) ceramide-2' (C26)) | ceramide-2' (C26) [Golgi] + 1-phosphatidyl-1D-myo-inositol (1-16:1, 2-16:1) [Golgi membrane] -> inositol-P-ceramide B' (C26) [Golgi] + diglyceride (1-16:1, 2-16:1) [Golgi membrane] | several | 2.-.-.- | KEI1 [YDR367W] and AUR1 [YKL004W] | 18296751, 9092515
IPC synthase (PI (1-18:0, 2-16:1) ceramide-2' (C26)) | ceramide-2' (C26) [Golgi] + 1-phosphatidyl-1D-myo-inositol (1-18:0, 2-16:1) [Golgi membrane] -> inositol-P-ceramide B' (C26) [Golgi] + diglyceride (1-18:0, 2-16:1) [Golgi membrane] | several | 2.-.-.- | KEI1 [YDR367W] and AUR1 [YKL004W] | 18296751, 9092515
IPC synthase (PI (1-18:1, 2-16:1) ceramide-2' (C26)) | ceramide-2' (C26) [Golgi] + 1-phosphatidyl-1D-myo-inositol (1-18:1, 2-16:1) [Golgi membrane] -> inositol-P-ceramide B' (C26) [Golgi] + diglyceride (1-18:1, 2-16:1) [Golgi membrane] | several | 2.-.-.- | KEI1 [YDR367W] and AUR1 [YKL004W] | 18296751, 9092515
IPC synthase (PI (1-16:0, 2-18:1) ceramide-2' (C26)) | ceramide-2' (C26) [Golgi] + 1-phosphatidyl-1D-myo-inositol (1-16:0, 2-18:1) [Golgi membrane] -> inositol-P-ceramide B' (C26) [Golgi] + diglyceride (1-16:0, 2-18:1) [Golgi membrane] | several | 2.-.-.- | KEI1 [YDR367W] and AUR1 [YKL004W] | 18296751, 9092515
IPC synthase (PI (1-16:1, 2-18:1) ceramide-2' (C26)) | ceramide-2' (C26) [Golgi] + 1-phosphatidyl-1D-myo-inositol (1-16:1, 2-18:1) [Golgi membrane] -> inositol-P-ceramide B' (C26) [Golgi] + diglyceride (1-16:1, 2-18:1) [Golgi membrane] | several | 2.-.-.- | KEI1 [YDR367W] and AUR1 [YKL004W] | 18296751, 9092515
IPC synthase (PI (1-18:0, 2-18:1) ceramide-2' (C26)) | ceramide-2' (C26) [Golgi] + 1-phosphatidyl-1D-myo-inositol (1-18:0, 2-18:1) [Golgi membrane] -> inositol-P-ceramide B' (C26) [Golgi] + diglyceride (1-18:0, 2-18:1) [Golgi membrane] | several | 2.-.-.- | KEI1 [YDR367W] and AUR1 [YKL004W] | 18296751, 9092515
IPC synthase (PI (1-18:1, 2-18:1) ceramide-2' (C26)) | ceramide-2' (C26) [Golgi] + 1-phosphatidyl-1D-myo-inositol (1-18:1, 2-18:1) [Golgi membrane] -> inositol-P-ceramide B' (C26) [Golgi] + diglyceride (1-18:1, 2-18:1) [Golgi membrane] | several | 2.-.-.- | KEI1 [YDR367W] and AUR1 [YKL004W] | 18296751, 9092515
ceramide-2' (C26) [Golgi] SLIME rxn | ceramide-2' (C26) [Golgi] -> 0.696195 ceramide backbone [Golgi] + 0.284483 C18:0 chain [cytoplasm] + 0.396698 C26:0 chain [cytoplasm] | several | - | - | -
ceramide-3 (Phytosphingosine:n-C24:0OH) transport | ceramide-3 (C24) [endoplasmic reticulum] <-> ceramide-3 (C24) [Golgi] | several | - | - | 12484746
IPC synthase (PI (1-16:0, 2-16:1) ceramide-3 (C24)) | ceramide-3 (C24) [Golgi] + 1-phosphatidyl-1D-myo-inositol (1-16:0, 2-16:1) [Golgi membrane] -> inositol-P-ceramide C (C24) [Golgi] + diglyceride (1-16:0, 2-16:1) [Golgi membrane] | several | 2.-.-.- | KEI1 [YDR367W] and AUR1 [YKL004W] | 18296751, 9092515
inositol-P-ceramide C (C24) [Golgi] SLIME rxn | inositol-P-ceramide C (C24) [Golgi] -> 0.926263 inositol-P-ceramide backbone [Golgi] + 0.284483 C18:0 chain [cytoplasm] + 0.368644 C24:0 chain [cytoplasm] | several | - | - | -
IPC transport | inositol-P-ceramide C (C24) [Golgi] <-> inositol-P-ceramide C (C24) [endoplasmic reticulum] | several | - | - | -
IPC synthase (PI (1-16:1, 2-16:1) ceramide-3 (C24)) | ceramide-3 (C24) [Golgi] + 1-phosphatidyl-1D-myo-inositol (1-16:1, 2-16:1) [Golgi membrane] -> inositol-P-ceramide C (C24) [Golgi] + diglyceride (1-16:1, 2-16:1) [Golgi membrane] | several | 2.-.-.- | KEI1 [YDR367W] and AUR1 [YKL004W] | 18296751, 9092515
IPC synthase (PI (1-18:0, 2-16:1) ceramide-3 (C24)) | ceramide-3 (C24) [Golgi] + 1-phosphatidyl-1D-myo-inositol (1-18:0, 2-16:1) [Golgi membrane] -> inositol-P-ceramide C (C24) [Golgi] + diglyceride (1-18:0, 2-16:1) [Golgi membrane] | several | 2.-.-.- | KEI1 [YDR367W] and AUR1 [YKL004W] | 18296751, 9092515
IPC synthase (PI (1-18:1, 2-16:1) ceramide-3 (C24)) | ceramide-3 (C24) [Golgi] + 1-phosphatidyl-1D-myo-inositol (1-18:1, 2-16:1) [Golgi membrane] -> inositol-P-ceramide C (C24) [Golgi] + diglyceride (1-18:1, 2-16:1) [Golgi membrane] | several | 2.-.-.- | KEI1 [YDR367W] and AUR1 [YKL004W] | 18296751, 9092515
IPC synthase (PI (1-16:0, 2-18:1) ceramide-3 (C24)) | ceramide-3 (C24) [Golgi] + 1-phosphatidyl-1D-myo-inositol (1-16:0, 2-18:1) [Golgi membrane] -> inositol-P-ceramide C (C24) [Golgi] + diglyceride (1-16:0, 2-18:1) [Golgi membrane] | several | 2.-.-.- | KEI1 [YDR367W] and AUR1 [YKL004W] | 18296751, 9092515
IPC synthase (PI (1-16:1, 2-18:1) ceramide-3 (C24)) | ceramide-3 (C24) [Golgi] + 1-phosphatidyl-1D-myo-inositol (1-16:1, 2-18:1) [Golgi membrane] -> inositol-P-ceramide C (C24) [Golgi] + diglyceride (1-16:1, 2-18:1) [Golgi membrane] | several | 2.-.-.- | KEI1 [YDR367W] and AUR1 [YKL004W] | 18296751, 9092515
IPC synthase (PI (1-18:0, 2-18:1) ceramide-3 (C24)) | ceramide-3 (C24) [Golgi] + 1-phosphatidyl-1D-myo-inositol (1-18:0, 2-18:1) [Golgi membrane] -> inositol-P-ceramide C (C24) [Golgi] + diglyceride (1-18:0, 2-18:1) [Golgi membrane] | several | 2.-.-.- | KEI1 [YDR367W] and AUR1 [YKL004W] | 18296751, 9092515
IPC synthase (PI (1-18:1, 2-18:1) ceramide-3 (C24)) | ceramide-3 (C24) [Golgi] + 1-phosphatidyl-1D-myo-inositol (1-18:1, 2-18:1) [Golgi membrane] -> inositol-P-ceramide C (C24) [Golgi] + diglyceride (1-18:1, 2-18:1) [Golgi membrane] | several | 2.-.-.- | KEI1 [YDR367W] and AUR1 [YKL004W] | 18296751, 9092515
ceramide-3 (C24) [Golgi] SLIME rxn | ceramide-3 (C24) [Golgi] -> 0.684141 ceramide backbone [Golgi] + 0.284483 C18:0 chain [cytoplasm] + 0.368644 C24:0 chain [cytoplasm] | several | - | - | -
ceramide-3 (Phytosphingosine:n-C26:0OH) transport | ceramide-3 (C26) [endoplasmic reticulum] <-> ceramide-3 (C26) [Golgi] | several | - | - | 12484746
IPC synthase (PI (1-16:0, 2-16:1) ceramide-3 (C26)) | ceramide-3 (C26) [Golgi] + 1-phosphatidyl-1D-myo-inositol (1-16:0, 2-16:1) [Golgi membrane] -> inositol-P-ceramide C (C26) [Golgi] + diglyceride (1-16:0, 2-16:1) [Golgi membrane] | several | 2.-.-.- | KEI1 [YDR367W] and AUR1 [YKL004W] | 18296751, 9092515
inositol-P-ceramide C (C26) [Golgi] SLIME rxn | inositol-P-ceramide C (C26) [Golgi] -> 0.954317 inositol-P-ceramide backbone [Golgi] + 0.284483 C18:0 chain [cytoplasm] + 0.396698 C26:0 chain [cytoplasm] | several | - | - | -
IPC transport | inositol-P-ceramide C (C26) [Golgi] <-> inositol-P-ceramide C (C26) [endoplasmic reticulum] | several | - | - | -
IPC synthase (PI (1-16:1, 2-16:1) ceramide-3 (C26)) | ceramide-3 (C26) [Golgi] + 1-phosphatidyl-1D-myo-inositol (1-16:1, 2-16:1) [Golgi membrane] -> inositol-P-ceramide C (C26) [Golgi] + diglyceride (1-16:1, 2-16:1) [Golgi membrane] | several | 2.-.-.- | KEI1 [YDR367W] and AUR1 [YKL004W] | 18296751, 9092515
IPC synthase (PI (1-18:0, 2-16:1) ceramide-3 (C26)) | ceramide-3 (C26) [Golgi] + 1-phosphatidyl-1D-myo-inositol (1-18:0, 2-16:1) [Golgi membrane] -> inositol-P-ceramide C (C26) [Golgi] + diglyceride (1-18:0, 2-16:1) [Golgi membrane] | several | 2.-.-.- | KEI1 [YDR367W] and AUR1 [YKL004W] | 18296751, 9092515
IPC synthase (PI (1-18:1, 2-16:1) ceramide-3 (C26)) | ceramide-3 (C26) [Golgi] + 1-phosphatidyl-1D-myo-inositol (1-18:1, 2-16:1) [Golgi membrane] -> inositol-P-ceramide C (C26) [Golgi] + diglyceride (1-18:1, 2-16:1) [Golgi membrane] | several | 2.-.-.- | KEI1 [YDR367W] and AUR1 [YKL004W] | 18296751, 9092515
IPC synthase (PI (1-16:0, 2-18:1) ceramide-3 (C26)) | ceramide-3 (C26) [Golgi] + 1-phosphatidyl-1D-myo-inositol (1-16:0, 2-18:1) [Golgi membrane] -> inositol-P-ceramide C (C26) [Golgi] + diglyceride (1-16:0, 2-18:1) [Golgi membrane] | several | 2.-.-.- | KEI1 [YDR367W] and AUR1 [YKL004W] | 18296751, 9092515
IPC synthase (PI (1-16:1, 2-18:1) ceramide-3 (C26)) | ceramide-3 (C26) [Golgi] + 1-phosphatidyl-1D-myo-inositol (1-16:1, 2-18:1) [Golgi membrane] -> inositol-P-ceramide C (C26) [Golgi] + diglyceride (1-16:1, 2-18:1) [Golgi membrane] | several | 2.-.-.- | KEI1 [YDR367W] and AUR1 [YKL004W] | 18296751, 9092515
IPC synthase (PI (1-18:0, 2-18:1) ceramide-3 (C26)) | ceramide-3 (C26) [Golgi] + 1-phosphatidyl-1D-myo-inositol (1-18:0, 2-18:1) [Golgi membrane] -> inositol-P-ceramide C (C26) [Golgi] + diglyceride (1-18:0, 2-18:1) [Golgi membrane] | several | 2.-.-.- | KEI1 [YDR367W] and AUR1 [YKL004W] | 18296751, 9092515
IPC synthase (PI (1-18:1, 2-18:1) ceramide-3 (C26)) | ceramide-3 (C26) [Golgi] + 1-phosphatidyl-1D-myo-inositol (1-18:1, 2-18:1) [Golgi membrane] -> inositol-P-ceramide C (C26) [Golgi] + diglyceride (1-18:1, 2-18:1) [Golgi membrane] | several | 2.-.-.- | KEI1 [YDR367W] and AUR1 [YKL004W] | 18296751, 9092515
ceramide-3 (C26) [Golgi] SLIME rxn | ceramide-3 (C26) [Golgi] -> 0.712194 ceramide backbone [Golgi] + 0.284483 C18:0 chain [cytoplasm] + 0.396698 C26:0 chain [cytoplasm] | several | - | - | -
CTP transport | CMP [mitochondrion] + CTP [cytoplasm] + H+ [cytoplasm] -> CMP [cytoplasm] + CTP [mitochondrion] + H+ [mitochondrion] | several | - | RIM2 [YBR192W] | 16844075
CTP transport, mitochondrion-mitochondrial membrane | CTP [mitochondrion] <-> CTP [mitochondrial membrane] | several | - | RIM2 [YBR192W] | -
cytidine transport | cytidine [extracellular] + H+ [extracellular] -> cytidine [cytoplasm] + H+ [cytoplasm] | several | - | FUN26 [YAL022C] | 10827170
cytosine transport | cytosine [extracellular] + H+ [extracellular] -> cytosine [cytoplasm] + H+ [cytoplasm] | several | - | FCY2 [YER056C] or FCY21 [YER060W] or FCY22 [YER060W-A] or TPN1 [YGL186C] | -
D-galactose transport | D-galactose [extracellular] + H+ [extracellular] -> D-galactose [cytoplasm] + H+ [cytoplasm] | several | - | STL1 [YDR536W] or HXT10 [YFL011W] or HXT9 [YJL219W] or GAL2 [YLR081W] or HXT14 [YNL318C] or HXT11 [YOL156W] | -
Probable metabolite transport protein YBR241C | D-galactose [cytoplasm] <-> D-galactose [vacuole] | several | - | VVS1 [YBR241C] or VPS73 [YGL104C] | -
ergosterol transport | ergosterol [cell envelope] <-> ergosterol [cytoplasm] | several | - | PDR11 [YIL013C] or AUS1 [YOR011W] | 17434796
ergosterol transport | ergosterol [cytoplasm] <-> ergosterol [lipid particle] | several | - | - | -
ergosterol transport, cytoplasm-ER membrane | ergosterol [cytoplasm] <-> ergosterol [endoplasmic reticulum membrane] | several | - | - | -
ergosterol transport, ER-ER membrane | ergosterol [endoplasmic reticulum] <-> ergosterol [endoplasmic reticulum membrane] | several | - | - | -
fecosterol transport | fecosterol [cell envelope] <-> fecosterol [cytoplasm] | several | - | PDR11 [YIL013C] or AUS1 [YOR011W] | 17434796
fecosterol transport, cytoplasm-ER membrane | fecosterol [cytoplasm] <-> fecosterol [endoplasmic reticulum membrane] | several | - | - | -
fecosterol transport, ER membrane-lipid particle | fecosterol [endoplasmic reticulum membrane] <-> fecosterol [lipid particle] | several | - | - | -
folic acid transport | folate [extracellular] <-> folate [cytoplasm] | several | - | - | 15215118
inositol transport | H+ [extracellular] + myo-inositol [extracellular] -> H+ [cytoplasm] + myo-inositol [cytoplasm] | several | - | ITR1 [YDR497C] or ITR2 [YOL103W] | -
myo-inositol transport, cytoplasm-ER membrane | myo-inositol [cytoplasm] <-> myo-inositol [endoplasmic reticulum membrane] | several | - | - | -
L-asparagine transport | H+ [extracellular] + L-asparagine [extracellular] <-> H+ [cytoplasm] + L-asparagine [cytoplasm] | several | - | AGP1 [YCL025C] or GNP1 [YDR508C] or GAP1 [YKR039W] or DIP5 [YPL265W] | 8660458
L-aspartate transport | H+ [extracellular] + L-aspartate [extracellular] <-> H+ [cytoplasm] + L-aspartate [cytoplasm] | several | - | AGP3 [YFL055W] or GAP1 [YKR039W] or DIP5 [YPL265W] | -
L-glutamate transport | H+ [extracellular] + L-glutamate [extracellular] <-> H+ [cytoplasm] + L-glutamate [cytoplasm] | several | - | AGP1 [YCL025C] or AGP3 [YFL055W] or GAP1 [YKR039W] or DIP5 [YPL265W] | -
L-glutamate transport | L-glutamate [cytoplasm] <-> L-glutamate [nucleus] | several | - | - | -
L-histidine transport | H+ [extracellular] + L-histidine [extracellular] <-> H+ [cytoplasm] + L-histidine [cytoplasm] | several | - | TAT1 [YBR069C] or HIP1 [YGR191W] or GAP1 [YKR039W] | -
L-histidine transport, mitochondrial | L-histidine [cytoplasm] -> L-histidine [mitochondrion] | several | - | RTC2 [YBR147W] | -
Probable vacuolar amino acid transporter YPQ3 (PQ-loop repeat-containing protein 3) (Protein RTC2) (Restriction of telomere capping protein 2) | L-histidine [vacuole] <-> L-histidine [cytoplasm] | several | - | RTC2 [YBR147W] or YPQ2 [YDR352W] | -
L-isoleucine transport | L-isoleucine [vacuole] <-> L-isoleucine [cytoplasm] | several | - | ATG22 [YCL038C] | 17021250
L-isoleucine transport | H+ [extracellular] + L-isoleucine [extracellular] <-> H+ [cytoplasm] + L-isoleucine [cytoplasm] | several | - | BAP2 [YBR068C] or TAT1 [YBR069C] or AGP1 [YCL025C] or BAP3 [YDR046C] or GAP1 [YKR039W] | -
L-leucine transport, vacuoluar | L-leucine [vacuole] <-> L-leucine [cytoplasm] | several | - | ATG22 [YCL038C] | 17021250
L-leucine transport | H+ [extracellular] + L-leucine [extracellular] <-> H+ [cytoplasm] + L-leucine [cytoplasm] | several | - | BAP2 [YBR068C] or TAT1 [YBR069C] or AGP1 [YCL025C] or BAP3 [YDR046C] or GNP1 [YDR508C] or GAP1 [YKR039W] | -
L-phenylalanine transport | H+ [extracellular] + L-phenylalanine [extracellular] <-> H+ [cytoplasm] + L-phenylalanine [cytoplasm] | several | - | BAP2 [YBR068C] or AGP1 [YCL025C] or BAP3 [YDR046C] or GAP1 [YKR039W] or TAT2 [YOL020W] | -
phenylalanine transport | L-phenylalanine [cytoplasm] -> L-phenylalanine [mitochondrion] | several | - | - | -
L-serine transport | H+ [extracellular] + L-serine [extracellular] <-> H+ [cytoplasm] + L-serine [cytoplasm] | several | - | AGP1 [YCL025C] or GNP1 [YDR508C] or AGP3 [YFL055W] or GAP1 [YKR039W] or DIP5 [YPL265W] or TMS1 [YDR105C] | -
L-serine transport | L-serine [cytoplasm] <-> L-serine [endoplasmic reticulum] | several | - | GAP1 [YKR039W] | -
L-serine transport, cytoplasm-ER membrane | L-serine [cytoplasm] <-> L-serine [endoplasmic reticulum membrane] | several | - | GAP1 [YKR039W] | -
L-threonine transport | H+ [extracellular] + L-threonine [extracellular] <-> H+ [cytoplasm] + L-threonine [cytoplasm] | several | - | TAT1 [YBR069C] or AGP1 [YCL025C] or BAP3 [YDR046C] or GNP1 [YDR508C] or GAP1 [YKR039W] | 9489675
L-threonine transport, vacuoluar | L-threonine [cytoplasm] <-> L-threonine [vacuole] | several | - | - | -
L-tryptophan transport | H+ [extracellular] + L-tryptophan [extracellular] <-> H+ [cytoplasm] + L-tryptophan [cytoplasm] | several | - | BAP2 [YBR068C] or TAT1 [YBR069C] or BAP3 [YDR046C] or GAP1 [YKR039W] or TAT2 [YOL020W] | 9573211
tryptophan transport | L-tryptophan [cytoplasm] -> L-tryptophan [mitochondrion] | several | - | - | -
L-tyrosine transport | L-tyrosine [vacuole] <-> L-tyrosine [cytoplasm] | several | - | ATG22 [YCL038C] | 17021250
L-tyrosine transport | H+ [extracellular] + L-tyrosine [extracellular] <-> H+ [cytoplasm] + L-tyrosine [cytoplasm] | several | - | BAP2 [YBR068C] or TAT1 [YBR069C] or AGP1 [YCL025C] or BAP3 [YDR046C] or GAP1 [YKR039W] or TAT2 [YOL020W] | -
tyrosine transport | L-tyrosine [cytoplasm] <-> L-tyrosine [peroxisome] | several | - | - | -
L-valine transport | H+ [extracellular] + L-valine [extracellular] <-> H+ [cytoplasm] + L-valine [cytoplasm] | several | - | BAP2 [YBR068C] or TAT1 [YBR069C] or AGP1 [YCL025C] or BAP3 [YDR046C] or GAP1 [YKR039W] | -
N,N'-diformyldityrosine transport | N,N'-diformyldityrosine [cytoplasm] -> N,N'-diformyldityrosine [extracellular] | several | - | DTR1 [YBR180W] | 12455697
NAD transport | dAMP [mitochondrion] + NAD [cytoplasm] -> dAMP [cytoplasm] + NAD [mitochondrion] | several | - | YIA6 [YIL006W] | 16291748
NAD transport | AMP [mitochondrion] + NAD [cytoplasm] -> AMP [cytoplasm] + NAD [mitochondrion] | several | - | YIA6 [YIL006W] | 16291748
NAD transport | dGMP [mitochondrion] + NAD [cytoplasm] -> dGMP [cytoplasm] + NAD [mitochondrion] | several | - | YIA6 [YIL006W] | 16291748
putrescine transport | H+ [vacuole] + putrescine [cytoplasm] <-> H+ [cytoplasm] + putrescine [vacuole] | several | - | TPO1 [YLL028W] or TPO4 [YOR273C] | 11171066
pyridoxine symport | H+ [extracellular] + pyridoxine [extracellular] <-> H+ [cytoplasm] + pyridoxine [cytoplasm] | several | - | TPN1 [YGL186C] | 12649274
spermidine transport | H+ [vacuole] + spermidine [cytoplasm] <-> H+ [cytoplasm] + spermidine [vacuole] | several | - | TPO1 [YLL028W] or TPO4 [YOR273C] | 11171066
spermine transport | H+ [vacuole] + spermine [cytoplasm] <-> H+ [cytoplasm] + spermine [vacuole] | several | - | TPO2 [YGR138C] or TPO1 [YLL028W] or TPO4 [YOR273C] or TPO3 [YPR156C] | 11171066
uracil transport | H+ [extracellular] + uracil [extracellular] -> H+ [cytoplasm] + uracil [cytoplasm] | several | - | FUR4 [YBR021W] | -
UTP transport | FMN [mitochondrion] + H+ [cytoplasm] + UMP [mitochondrion] + UTP [cytoplasm] -> FMN [cytoplasm] + H+ [mitochondrion] + UMP [cytoplasm] + UTP [mitochondrion] | several | - | RIM2 [YBR192W] | 16844075
UMP transport | UMP [extracellular] <-> UMP [cytoplasm] | several | - | - | -
UMP transport | UMP [cytoplasm] <-> UMP [Golgi] | several | - | - | -
UMP transport | UMP [cytoplasm] <-> UMP [endoplasmic reticulum] | several | - | - | -
zymosterol transport | zymosterol [extracellular] <-> zymosterol [cell envelope] | several | - | PDR11 [YIL013C] or AUS1 [YOR011W] | 12077145
zymosterol transport | zymosterol [cell envelope] <-> zymosterol [cytoplasm] | several | - | PDR11 [YIL013C] or AUS1 [YOR011W] | -
zymosterol transport, cytoplasm-ER membrane | zymosterol [cytoplasm] <-> zymosterol [endoplasmic reticulum membrane] | several | - | - | -
zymosterol transport, ER membrane-lipid particle | zymosterol [endoplasmic reticulum membrane] <-> zymosterol [lipid particle] | several | - | - | -
fatty acyl-CoA transport via ABC system (C12:0) | ATP [cytoplasm] + H2O [cytoplasm] + lauroyl-CoA [cytoplasm] -> ADP [cytoplasm] + H+ [cytoplasm] + lauroyl-CoA [peroxisome] + phosphate [cytoplasm] | several | - | PXA2 [YKL188C] and PXA1 [YPL147W] | 17010456
fatty acyl-CoA transport via ABC system (C14:0) | ATP [cytoplasm] + H2O [cytoplasm] + myristoyl-CoA [cytoplasm] -> ADP [cytoplasm] + H+ [cytoplasm] + myristoyl-CoA [peroxisome] + phosphate [cytoplasm] | several | - | PXA2 [YKL188C] and PXA1 [YPL147W] | 17010456
fatty acyl-CoA transport via ABC system (C16:1) | ATP [cytoplasm] + H2O [cytoplasm] + palmitoleoyl-CoA(4-) [cytoplasm] -> ADP [cytoplasm] + H+ [cytoplasm] + phosphate [cytoplasm] + palmitoleoyl-CoA(4-) [peroxisome] | several | - | PXA2 [YKL188C] and PXA1 [YPL147W] | 17010456
fatty acyl-CoA transport via ABC system (C18:1) | ATP [cytoplasm] + H2O [cytoplasm] + oleoyl-CoA [cytoplasm] -> ADP [cytoplasm] + H+ [cytoplasm] + oleoyl-CoA [peroxisome] + phosphate [cytoplasm] | several | - | PXA2 [YKL188C] and PXA1 [YPL147W] | 17010456
mannosylinositol phosphorylceramide B' (C24) [Golgi] SLIME rxn | mannosylinositol phosphorylceramide B' (C24) [Golgi] -> 1.07241 mannosylinositol phosphorylceramide backbone [Golgi] + 0.284483 C18:0 chain [cytoplasm] + 0.368644 C24:0 chain [cytoplasm] | several | - | - | -
mannosylinositol phosphorylceramide transport | mannosylinositol phosphorylceramide backbone [Golgi] -> mannosylinositol phosphorylceramide backbone [cytoplasm] | several | - | - | -
mannosylinositol phosphorylceramide B' (C26) [Golgi] SLIME rxn | mannosylinositol phosphorylceramide B' (C26) [Golgi] -> 1.10046 mannosylinositol phosphorylceramide backbone [Golgi] + 0.284483 C18:0 chain [cytoplasm] + 0.396698 C26:0 chain [cytoplasm] | several | - | - | -
mannosylinositol phosphorylceramide C (C24) [Golgi] SLIME rxn | mannosylinositol phosphorylceramide C (C24) [Golgi] -> 1.08841 mannosylinositol phosphorylceramide backbone [Golgi] + 0.284483 C18:0 chain [cytoplasm] + 0.368644 C24:0 chain [cytoplasm] | several | - | - | -
mannosylinositol phosphorylceramide C (C26) [Golgi] SLIME rxn | mannosylinositol phosphorylceramide C (C26) [Golgi] -> 1.11646 mannosylinositol phosphorylceramide backbone [Golgi] + 0.284483 C18:0 chain [cytoplasm] + 0.396698 C26:0 chain [cytoplasm] | several | - | - | -
mannosylinositol phosphorylceramide A (C24) [Golgi] SLIME rxn | mannosylinositol phosphorylceramide A (C24) [Golgi] -> 1.05641 mannosylinositol phosphorylceramide backbone [Golgi] + 0.284483 C18:0 chain [cytoplasm] + 0.368644 C24:0 chain [cytoplasm] | several | - | - | -
mannosylinositol phosphorylceramide A (C26) [Golgi] SLIME rxn | mannosylinositol phosphorylceramide A (C26) [Golgi] -> 1.08446 mannosylinositol phosphorylceramide backbone [Golgi] + 0.284483 C18:0 chain [cytoplasm] + 0.396698 C26:0 chain [cytoplasm] | several | - | - | -
mannosylinositol phosphorylceramide B (C24) [Golgi] SLIME rxn | mannosylinositol phosphorylceramide B (C24) [Golgi] -> 1.07241 mannosylinositol phosphorylceramide backbone [Golgi] + 0.284483 C18:0 chain [cytoplasm] + 0.368644 C24:0 chain [cytoplasm] | several | - | - | -
mannosylinositol phosphorylceramide B (C26) [Golgi] SLIME rxn | mannosylinositol phosphorylceramide B (C26) [Golgi] -> 1.10046 mannosylinositol phosphorylceramide backbone [Golgi] + 0.284483 C18:0 chain [cytoplasm] + 0.396698 C26:0 chain [cytoplasm] | several | - | - | -
mannosylinositol phosphorylceramide D (C24) [Golgi] SLIME rxn | mannosylinositol phosphorylceramide D (C24) [Golgi] -> 1.1044 mannosylinositol phosphorylceramide backbone [Golgi] + 0.284483 C18:0 chain [cytoplasm] + 0.368644 C24:0 chain [cytoplasm] | several | - | - | -
mannosylinositol phosphorylceramide D (C26) [Golgi] SLIME rxn | mannosylinositol phosphorylceramide D (C26) [Golgi] -> 1.13246 mannosylinositol phosphorylceramide backbone [Golgi] + 0.284483 C18:0 chain [cytoplasm] + 0.396698 C26:0 chain [cytoplasm] | several | - | - | -
ergosteryl palmitoleate [endoplasmic reticulum membrane] SLIME rxn | ergosteryl palmitoleate [endoplasmic reticulum membrane] -> 0.633054 ergosterol ester backbone [endoplasmic reticulum membrane] + 0.254413 C16:1 chain [cytoplasm] | several | - | - | -
ergosterol ester transport, ER membrane-cytoplasm | ergosterol ester backbone [endoplasmic reticulum membrane] <-> ergosterol ester backbone [cytoplasm] | several | - | - | -
ergosteryl oleate [endoplasmic reticulum membrane] SLIME rxn | ergosteryl oleate [endoplasmic reticulum membrane] -> 0.661108 ergosterol ester backbone [endoplasmic reticulum membrane] + 0.282467 C18:1 chain [cytoplasm] | several | - | - | -
phosphatidyl-L-serine (1-16:0, 2-16:1) [endoplasmic reticulum membrane] SLIME rxn | phosphatidyl-L-serine (1-16:0, 2-16:1) [endoplasmic reticulum membrane] -> 0.733964 phosphatidyl-L-serine backbone [endoplasmic reticulum membrane] + 0.256429 C16:0 chain [cytoplasm] + 0.254413 C16:1 chain [cytoplasm] | several | - | - | -
phosphatidyl-L-serine transport, ER membrane-cytoplasm | phosphatidyl-L-serine backbone [endoplasmic reticulum membrane] <-> phosphatidyl-L-serine backbone [cytoplasm] | several | - | - | -
phosphatidyl-L-serine (1-16:1, 2-16:1) [endoplasmic reticulum membrane] SLIME rxn | phosphatidyl-L-serine (1-16:1, 2-16:1) [endoplasmic reticulum membrane] -> 0.731948 phosphatidyl-L-serine backbone [endoplasmic reticulum membrane] + 0.508826 C16:1 chain [cytoplasm] | several | - | - | -
phosphatidyl-L-serine (1-18:0, 2-16:1) [endoplasmic reticulum membrane] SLIME rxn | phosphatidyl-L-serine (1-18:0, 2-16:1) [endoplasmic reticulum membrane] -> 0.762018 phosphatidyl-L-serine backbone [endoplasmic reticulum membrane] + 0.254413 C16:1 chain [cytoplasm] + 0.284483 C18:0 chain [cytoplasm] | several | - | - | -
phosphatidyl-L-serine (1-18:1, 2-16:1) [endoplasmic reticulum membrane] SLIME rxn | phosphatidyl-L-serine (1-18:1, 2-16:1) [endoplasmic reticulum membrane] -> 0.760002 phosphatidyl-L-serine backbone [endoplasmic reticulum membrane] + 0.254413 C16:1 chain [cytoplasm] + 0.282467 C18:1 chain [cytoplasm] | several | - | - | -
phosphatidyl-L-serine (1-16:0, 2-18:1) [endoplasmic reticulum membrane] SLIME rxn | phosphatidyl-L-serine (1-16:0, 2-18:1) [endoplasmic reticulum membrane] -> 0.762018 phosphatidyl-L-serine backbone [endoplasmic reticulum membrane] + 0.256429 C16:0 chain [cytoplasm] + 0.282467 C18:1 chain [cytoplasm] | several | - | - | -
phosphatidyl-L-serine (1-16:1, 2-18:1) [endoplasmic reticulum membrane] SLIME rxn | phosphatidyl-L-serine (1-16:1, 2-18:1) [endoplasmic reticulum membrane] -> 0.760002 phosphatidyl-L-serine backbone [endoplasmic reticulum membrane] + 0.254413 C16:1 chain [cytoplasm] + 0.282467 C18:1 chain [cytoplasm] | several | - | - | -
phosphatidyl-L-serine (1-18:0, 2-18:1) [endoplasmic reticulum membrane] SLIME rxn | phosphatidyl-L-serine (1-18:0, 2-18:1) [endoplasmic reticulum membrane] -> 0.790072 phosphatidyl-L-serine backbone [endoplasmic reticulum membrane] + 0.284483 C18:0 chain [cytoplasm] + 0.282467 C18:1 chain [cytoplasm] | several | - | - | -
phosphatidyl-L-serine (1-18:1, 2-18:1) [endoplasmic reticulum membrane] SLIME rxn | phosphatidyl-L-serine (1-18:1, 2-18:1) [endoplasmic reticulum membrane] -> 0.788056 phosphatidyl-L-serine backbone [endoplasmic reticulum membrane] + 0.564934 C18:1 chain [cytoplasm] | several | - | - | -
phosphatidylcholine (1-16:0, 2-16:1) [endoplasmic reticulum membrane] SLIME rxn | phosphatidylcholine (1-16:0, 2-16:1) [endoplasmic reticulum membrane] -> 0.732035 phosphatidylcholine backbone [endoplasmic reticulum membrane] + 0.256429 C16:0 chain [cytoplasm] + 0.254413 C16:1 chain [cytoplasm] | several | - | - | -
phosphatidylcholine transport, ER membrane-cytoplasm | phosphatidylcholine backbone [endoplasmic reticulum membrane] <-> phosphatidylcholine backbone [cytoplasm] | several | - | - | -
phosphatidylcholine (1-16:1, 2-16:1) [endoplasmic reticulum membrane] SLIME rxn | phosphatidylcholine (1-16:1, 2-16:1) [endoplasmic reticulum membrane] -> 0.730019 phosphatidylcholine backbone [endoplasmic reticulum membrane] + 0.508826 C16:1 chain [cytoplasm] | several | - | - | -
phosphatidylcholine (1-18:0, 2-16:1) [endoplasmic reticulum membrane] SLIME rxn | phosphatidylcholine (1-18:0, 2-16:1) [endoplasmic reticulum membrane] -> 0.744089 phosphatidylcholine backbone [endoplasmic reticulum membrane] + 0.254413 C16:1 chain [cytoplasm] + 0.284483 C18:0 chain [cytoplasm] | several | - | - | -
phosphatidylcholine (1-18:1, 2-16:1) [endoplasmic reticulum membrane] SLIME rxn | phosphatidylcholine (1-18:1, 2-16:1) [endoplasmic reticulum membrane] -> 0.742074 phosphatidylcholine backbone [endoplasmic reticulum membrane] + 0.254413 C16:1 chain [cytoplasm] + 0.282467 C18:1 chain [cytoplasm] | several | - | - | -
phosphatidylcholine (1-16:0, 2-18:1) [endoplasmic reticulum membrane] SLIME rxn | phosphatidylcholine (1-16:0, 2-18:1) [endoplasmic reticulum membrane] -> 0.760089 phosphatidylcholine backbone [endoplasmic reticulum membrane] + 0.256429 C16:0 chain [cytoplasm] + 0.282467 C18:1 chain [cytoplasm] | several | - | - | -
phosphatidylcholine (1-16:1, 2-18:1) [endoplasmic reticulum membrane] SLIME rxn | phosphatidylcholine (1-16:1, 2-18:1) [endoplasmic reticulum membrane] -> 0.758073 phosphatidylcholine backbone [endoplasmic reticulum membrane] + 0.254413 C16:1 chain [cytoplasm] + 0.282467 C18:1 chain [cytoplasm] | several | - | - | -
phosphatidylcholine (1-18:0, 2-18:1) [endoplasmic reticulum membrane] SLIME rxn | phosphatidylcholine (1-18:0, 2-18:1) [endoplasmic reticulum membrane] -> 0.772143 phosphatidylcholine backbone [endoplasmic reticulum membrane] + 0.284483 C18:0 chain [cytoplasm] + 0.282467 C18:1 chain [cytoplasm] | several | - | - | -
phosphatidylcholine (1-18:1, 2-18:1) [endoplasmic reticulum membrane] SLIME rxn | phosphatidylcholine (1-18:1, 2-18:1) [endoplasmic reticulum membrane] -> 0.770127 phosphatidylcholine backbone [endoplasmic reticulum membrane] + 0.564934 C18:1 chain [cytoplasm] | several | - | - | -
triglyceride (1-16:0, 2-16:1, 3-16:0) [endoplasmic reticulum membrane] SLIME rxn | triglyceride (1-16:0, 2-16:1, 3-16:0) [endoplasmic reticulum membrane] -> 0.80532 triglyceride backbone [endoplasmic reticulum membrane] + 0.512858 C16:0 chain [cytoplasm] + 0.254413 C16:1 chain [cytoplasm] | several | - | - | -

Subsystem: Transport